A KEGG organism pathway
Organism: Francisella hispaniensis FSC454 (Prokaryotes > Bacteria > other Gammaproteobacteria > Francisella)
Genes are placed on KEGG's reference pathway by orthology. The organism may not use every step.

## Reactions
- 3-Oxoadipyl-CoA => Succinyl-CoA + Acetyl-CoA. Succinyl-CoA + Acetyl-CoA <=> CoA + 3-Oxoadipyl-CoA (R00829, EC 2.3.1.16). Catalysed by acetyl-CoA acyltransferase: FSC454_07425.
- 3-Hydroxypimeloyl-CoA => 3-Oxopimeloyl-CoA. 3-Hydroxypimeloyl-CoA + NAD+ <=> 3-Oxopimeloyl-CoA + NADH + H+ (R05305, EC 1.1.1.35). Catalysed by 3-hydroxyacyl-CoA dehydrogenase: FSC454_07420.
- 3-Oxopimeloyl-CoA => Glutaryl-CoA. 3-Oxopimeloyl-CoA + CoA <=> Glutaryl-CoA + Acetyl-CoA (R05586, EC 2.3.1.16). Catalysed by acetyl-CoA acyltransferase: FSC454_07425.
- Acetoacetyl-CoA => Acetyl-CoA. 2 Acetyl-CoA <=> CoA + Acetoacetyl-CoA (R00238, EC 2.3.1.16). Catalysed by acetyl-CoA acyltransferase: FSC454_07425.

## Compounds on the reference map, across all species
Pyruvate; Acetyl-CoA; Oxaloacetate; Acetaldehyde; Catechol; Succinyl-CoA; Phenol; 4-Hydroxybenzoate; Benzoate; 2,3-Dihydroxybenzoate; 3,4-Dihydroxybenzoate; Acetoacetyl-CoA; Benzoyl-CoA; Glutaryl-CoA; Hydroquinone; 3-Hydroxybenzoate; 2-Hydroxy-2,4-pentadienoate; 2,5-Dihydroxybenzoate; 2-Hydroxymuconate semialdehyde; 3-Oxoadipate; Crotonoyl-CoA; Pimeloyl-CoA; (S)-3-Hydroxybutanoyl-CoA; 3-Carboxy-cis,cis-muconate; 2-Carboxy-2,5-dihydro-5-oxofuran-2-acetate; Benzene; Resorcinol; 2-Maleylacetate; 3-Oxoadipyl-CoA; Glutaconyl-1-CoA; cis,cis-Muconate; 2-Hydroxymuconate; 4-Methoxybenzoate; Benzene-1,2,4-triol; 4-Hydroxybenzoyl-CoA; gamma-Oxalocrotonate; 2-Oxo-2,3-dihydrofuran-5-acetate; 4-Hydroxy-2-oxopentanoate; 2-Pyrone-4,6-dicarboxylate; 3-Hydroxy-cis,cis-muconate; 4-Oxocyclohexanecarboxylate; cis-1,2-Dihydrobenzene-1,2-diol; 4-Carboxy-4-hydroxy-2-oxoadipate; (1E,3E)-4-Hydroxybuta-1,3-diene-1,2,4-tricarboxylate; trans-4-Hydroxycyclohexanecarboxylate; (1E)-4-Oxobut-1-ene-1,2,4-tricarboxylate; 3-Carboxy-2-hydroxymuconate semialdehyde; 4-Carboxy-2-hydroxymuconate semialdehyde; 3-Carboxy-2,5-dihydro-5-oxofuran-2-acetate; 2-Hydroxy-2-hydropyrone-4,6-dicarboxylate; Parapyruvate; 4-Methylene-2-oxoglutarate; (1R,6S)-1,6-Dihydroxycyclohexa-2,4-diene-1-carboxylate; Cyclohexa-1,5-diene-1-carbonyl-CoA; 2-Aminobenzenesulfonate; 3-Sulfocatechol; 3-Hydroxypimeloyl-CoA; 3-Oxopimeloyl-CoA; 6-Carboxyhex-2-enoyl-CoA; 6-Hydroxycyclohex-1-ene-1-carbonyl-CoA; Cyclohexa-2,5-diene-1-carbonyl-CoA; Cyclohexa-1,4-diene-1-carbonyl-CoA; Cyclohex-1-ene-1-carbonyl-CoA; 2-Hydroxycyclohexane-1-carbonyl-CoA; 2-Oxocyclohexane-1-carbonyl-CoA; 6-Oxocyclohex-1-ene-1-carbonyl-CoA; Cyclohexane-1-carboxylate; Cyclohexane-1-carbonyl-CoA; 5-Carboxy-2-pentenoyl-CoA; (S)-5-Oxo-2,5-dihydrofuran-2-acetate; 3,4-Didehydroadipyl-CoA; 3,4-Didehydroadipyl-CoA semialdehyde; 2,3-Epoxy-2,3-dihydrobenzoyl-CoA; 2,6-Dihydroxybenzoate; cis-4-Hydroxycyclohexane-1-carboxylate; 4-Oxocyclohex-2-ene-1-carboxylate; 4-Oxocyclohex-2,5-dienecarboxylate

Name of this pathway: Benzoate degradation - Francisella hispaniensis FSC454
KEGG pathway fhi00362
Class: Metabolism > Xenobiotics biodegradation and metabolism

## Related pathways
- Glycolysis / Gluconeogenesis; Citrate cycle (TCA cycle); Tyrosine metabolism; Phenylalanine metabolism; Folate biosynthesis
